AGORA2 Staphylococcus aureus subsp aureus CIG1242: Fatty acid oxidation
Organism: Staphylococcus aureus subsp aureus CIG1242
9 reactions and 8 genes.

1. acetyl-CoA C-acyltransferase (butanoyl-CoA) (r) (ACACT2r), EC 2.3.1.16
   Acetyl-CoA + Butanoyl-CoA <=> 3-Oxohexanoyl-CoA + CoA  (cytosol)
   Genes: (DH55_RS05120 or DH55_RS06700 or DH55_RS05765) or (DH55_RS06700 or DH55_RS05765)

2. acetyl-CoA C-acyltransferase (hexanoyl-CoA) (r) (ACACT3r), EC 2.3.1.16
   Acetyl-CoA + Hexanoyl-CoA (n-C6:0CoA) <=> 3-Oxooctanoyl-CoA + CoA  (cytosol)
   Genes: DH55_RS05120 or DH55_RS06700 or DH55_RS05765

3. acetyl-CoA C-acyltransferase (octanoyl-CoA) (r) (ACACT4r), EC 2.3.1.16
   Acetyl-CoA + Octanoyl-CoA (n-C8:0CoA) <=> 3-Oxodecanoyl-CoA + CoA  (cytosol)
   Genes: DH55_RS06700 or DH55_RS05765 or DH55_RS05120

4. acetyl-CoA C-acyltransferase (decanoyl-CoA) (r) (ACACT5r), EC 2.3.1.16
   Acetyl-CoA + Decanoyl-CoA (n-C10:0CoA) <=> 3-Oxododecanoyl-CoA + CoA  (cytosol)
   Genes: DH55_RS06700 or DH55_RS05765 or DH55_RS05120

5. acetyl-CoA C-acyltransferase (dodecanoyl-CoA) (r) (ACACT6r), EC 2.3.1.16
   Acetyl-CoA + Dodecanoyl-CoA (n-C12:0CoA) <=> 3-Oxotetradecanoyl-CoA + CoA  (cytosol)
   Genes: DH55_RS05120 or DH55_RS06700 or DH55_RS05765

6. acetyl-CoA C-acyltransferase (tetradecanoyl-CoA) (r) (ACACT7r), EC 2.3.1.16
   Acetyl-CoA + Tetradecanoyl-CoA (n-C14:0CoA) <=> 3-oxopalmitoyl-CoA(4-) + CoA  (cytosol)
   Genes: DH55_RS05765 or DH55_RS06700 or DH55_RS05120

7. Acetyl Coenzyme A Carboxylase (ACCOAC), EC 6.4.1.2
   Acetyl-CoA + ATP + Bicarbonate => ADP + H+ + Malonyl-CoA + phosphate  (cytosol)
   Genes: DH55_RS12680 or DH55_RS12685

8. Malonyl Coenzyme A-Acp Transacylase (MCOATA), EC 2.3.1.85
   acyl carrier protein + Malonyl-CoA <=> CoA + Malonyl-[acyl-carrier protein]  (cytosol)
   Genes: DH55_RS10245

9. Acetyl Coenzyme A Acp Transacylase (ACOATA), EC 2.3.1.38
   acyl carrier protein + Acetyl-CoA <=> Acetyl-ACP + CoA  (cytosol)
   Genes: DH55_RS08550 and DH55_RS08555

Genes: DH55_RS05120, DH55_RS06700, DH55_RS05765, DH55_RS12680, DH55_RS12685, DH55_RS08550, DH55_RS08555, DH55_RS10245